One subsystem of AGORA2 Acinetobacter baumannii OIFC098, a genome-scale metabolic model of Acinetobacter baumannii OIFC098, version 2.01: 18 reactions and 23 genes.

1. aldehyde dehydrogenase (aminoacetaldehyde, nad[c]), EC 1.2.1.3
   Aminoacetaldehyde + H2O + NAD+ <-> Glycine + 2 H+ + NADH  (cytosol)
   Genes: ACIN5098_RS11965 or ACIN5098_RS16435 or ACIN5098_RS06140 or ACIN5098_RS05130 or ACIN5098_RS13255
   MetaNetX MNXR27865

2. acetate kinase, EC 2.7.2.1
   Acetate + ATP <-> Acetyl phosphate + ADP  (cytosol)
   Genes: ACIN5098_RS13420
   MetaNetX MNXR390

3. phosphotransacetylase, EC 2.3.1.8
   Acetyl-CoA + phosphate <-> Acetyl phosphate + CoA  (cytosol)
   Genes: ACIN5098_RS13415
   MetaNetX MNXR4502

4. 2-Oxogluterate synthase, EC 1.2.4.2, 1.8.1.4, 2.3.1.61
   CO2 + NADH + Succinyl-CoA -> 2-Oxoglutarate + CoA + NAD+  (cytosol)
   Genes: ACIN5098_RS07690 or ACIN5098_RS07680 or ACIN5098_RS07685
   MetaNetX MNXR595

5. alcohol dehydrogenase (glycerol), EC 1.1.1.1
   D-Glyceraldehyde + H+ + NADH <-> Glycerol + NAD+  (cytosol)
   Genes: ACIN5098_RS04865 or ACIN5098_RS05115 or ACIN5098_RS07760 or ACIN5098_RS08550
   MetaNetX MNXR68334

6. L-Lactate dehydrogenase, irreversible
   2 Ferricytochrome c + L-lactate -> 2 Ferrocytochrome C + 2 H+ + Pyruvate  (cytosol)
   Genes: ACIN5098_RS15110

7. D-Lactate Dehydrogenase, EC 1.1.1.28
   D-lactate + NAD+ <-> H+ + NADH + Pyruvate  (cytosol)
   Genes: ACIN5098_RS15105
   Rhea 16372; KEGG R00704; MetaNetX MNXR101037

8. pyruvate decarboxylase, EC 4.1.1.1
   H+ + Pyruvate -> Acetaldehyde + CO2  (cytosol)
   Genes: ACIN5098_RS16445
   MetaNetX MNXR4550

9. acetaldehyde dehydrogenase (acetylating), EC 1.2.1.10
   Acetaldehyde + CoA + NAD+ <-> Acetyl-CoA + H+ + NADH  (cytosol)
   MetaNetX MNXR353

10. Acetyl-CoA:carbon-dioxide ligase (ADP-forming), EC 6.4.1.2
   Acetyl-CoA + Carboxybiotin-carboxyl-carrier protein -> Holocarboxylase (biotin covalent bound to Lys residue of apoC) + Malonyl-CoA  (cytosol)
   Genes: ACIN5098_RS19360 and ACIN5098_RS13995
   MetaNetX MNXR48676

11. L-Lactate dehydrogenase (ubiquinone), EC 1.1.2.3
   L-lactate + Ubiquinone-8 -> Pyruvate + Ubiquinol-8  (cytosol)
   Genes: ACIN5098_RS15110
   MetaNetX MNXR55668

12. L-Lactate dehydrogenase (menaquinone), EC 1.1.2.3
   L-lactate + Menaquinone 8 -> Menaquinol 8 + Pyruvate  (cytosol)
   Genes: ACIN5098_RS15110
   MetaNetX MNXR69304

13. Malic Enzyme (NADP), EC 1.1.1.40
   L-malate + NADP+ -> CO2 + NADPH + Pyruvate  (cytosol)
   Genes: ACIN5098_RS17095
   Rhea 18256; KEGG R00216; MetaNetX MNXR101443

14. phosphoenolpyruvate carboxylase, reversible, EC 4.1.1.31
   H+ + Oxaloacetate + phosphate <-> CO2 + H2O + Phosphoenolpyruvate  (cytosol)
   Genes: ACIN5098_RS08480
   MetaNetX MNXR4381

15. D-Lactate dehydrogenase irreversible, EC 1.1.2.4, 1.1.2.5
   2 Ferricytochrome c + D-lactate -> 2 Ferrocytochrome C + 2 H+ + Pyruvate  (cytosol)
   Genes: ACIN5098_RS15105
   MetaNetX MNXR68632

16. Hydroxyacylglutathione Hydrolase, EC 3.1.2.6
   H2O + (R)-S-lactoylglutathionate(1-) -> Reduced glutathione + H+ + D-lactate  (cytosol)
   Genes: ACIN5098_RS17855
   Rhea 25248; KEGG R01736; MetaNetX MNXR100353

17. Lactoylglutathione Lyase, EC 4.4.1.5
   Reduced glutathione + methylglyoxal -> (R)-S-lactoylglutathionate(1-)  (cytosol)
   Genes: ACIN5098_RS16555
   Rhea 19072; KEGG R02530; MetaNetX MNXR100355

18. D-lactate dehydrogenase, EC 1.1.2.4
   D-lactate + Ubiquinone-8 -> Pyruvate + Ubiquinol-8  (cytosol)
   Genes: ACIN5098_RS15105
   MetaNetX MNXR69308

Genes: ACIN5098_RS11965, ACIN5098_RS16435, ACIN5098_RS06140, ACIN5098_RS05130, ACIN5098_RS13255, ACIN5098_RS19360, ACIN5098_RS13995, ACIN5098_RS13420, ACIN5098_RS07690, ACIN5098_RS07680, ACIN5098_RS07685, ACIN5098_RS04865, ACIN5098_RS05115, ACIN5098_RS07760, ACIN5098_RS08550, ACIN5098_RS15105, ACIN5098_RS17855, ACIN5098_RS16555, ACIN5098_RS15110, ACIN5098_RS17095, ACIN5098_RS08480, ACIN5098_RS13415, ACIN5098_RS16445

Subsystem: Pyruvate metabolism